Organism: Rattus norvegicus
Category: Metabolic
Propagated by homology from PW017308

Summary
A triglyceride (TG, triacylglycerol, TAG, or triacylglyceride) is an ester derived from glycerol and three fatty acids. Triglycerides are the main constituents of body fat in humans and other animals, as well as vegetable fat. They are also present in the blood to enable the bidirectional transference of adipose fat and blood glucose from the liver, and are a major component of human skin oils (Wikipedia). De novo biosynthesis of triglycerides is also known as the phosphatidic acid pathway, and it is mainly associated with the liver and adipose tissue. All membrane-localized enzymes are coloured dark green in the image. First, dihydroxyacetone phosphate (or glycerone phosphate) from glycolysis is used by the cytosolic enzyme glycerol-3-phosphate dehydrogenase [NAD(+)] to synthesize sn-glycerol 3-phosphate. Second, the mitochondrial outer membrane enzyme glycerol-3-phosphate acyltransferase esterifies an acyl-group to the sn-1 position of sn-glycerol 3-phosphate to form 1-acyl-sn-glycerol 3-phosphate (lysophosphatidic acid or LPA). The next three steps are localized to the endoplasmic reticulum membrane. The enzyme 1-acyl-sn-glycerol-3-phosphate acyltransferase converts LPA into phosphatidic acid (1,2-diacyl-sn-glycerol 3-phosphate) by esterifying an acyl-group to the sn-2 position of the glycerol backbone. Next, magnesium-dependent phosphatidate phosphatase catalyzes the conversion of phosphatidic acid into diacylglycerol. Last, the enzyme diacylglycerol O-acyltransferase synthesizes triacylglycerol from diacylglycerol and a fatty acyl-CoA.

Proteins
Glycerol-3-phosphate dehydrogenase [NAD(+)] (Gpd1l, D3ZAP9); Glycerol-3-phosphate acyltransferase 2, mitochondrial (Gpat2, D3ZI76); 1-acylglycerol-3-phosphate O-acyltransferase 1; Lipin 2; Diacylglycerol O-acyltransferase 1 (Dgat1, Q9ERM3)

Metabolites
Coenzyme A; DG(14:0/16:1(9Z)/0:0); Dihydroxyacetone phosphate; Eicosatetraenoyl-CoA; Glycerol 3-phosphate; Hydrogen Ion; LPA(14:0/0:0); NAD; NADH; PA(14:0/16:1(9Z)); Palmitoleyl-CoA; Phosphate; TG(14:0/16:1(9Z)/20:4(8Z,11Z,14Z,17Z)); Tetradecanoyl-CoA; Water

Reactions and transport
1. NADH + Dihydroxyacetone phosphate + Hydrogen Ion => NAD + Glycerol 3-phosphate; catalysed by Glycerol-3-phosphate dehydrogenase [NAD(+)], cytoplasmic (Gpd1l)
2. Tetradecanoyl-CoA + Glycerol 3-phosphate => Coenzyme A + LPA(14:0/0:0); catalysed by Glycerol-3-phosphate acyltransferase 2, mitochondrial (Gpat2)
3. Transport: LPA(14:0/0:0) [Mitochondrial Outer Membrane] => LPA(14:0/0:0) [Endoplasmic Reticulum Membrane]
4. LPA(14:0/0:0) + Palmitoleyl-CoA => Coenzyme A + PA(14:0/16:1(9Z)); catalysed by 1-acylglycerol-3-phosphate O-acyltransferase 1
5. Water + PA(14:0/16:1(9Z)) => DG(14:0/16:1(9Z)/0:0) + Phosphate; catalysed by Lipin 2
6. DG(14:0/16:1(9Z)/0:0) + Eicosatetraenoyl-CoA => Coenzyme A + TG(14:0/16:1(9Z)/20:4(8Z,11Z,14Z,17Z)); catalysed by Diacylglycerol O-acyltransferase (Dgat1)

Linked pathways
Glycolysis via Dihydroxyacetone phosphate

Pathway: De Novo Triacylglycerol Biosynthesis TG(14:0/16:1(9Z)/20:4(8Z,11Z,14Z,17Z)) (SMP0088039, PW089058)